Phenylalanine metabolism in Helicobacter pylori J166
Subsystem of 102611.3 (emmamglass/Bacterial_Pathogens_GENRE_Database), a genome-scale metabolic model of Helicobacter pylori J166. It holds 7 reactions and 7 genes.
The model file names no subsystems; reactions are grouped by the subsystem or pathway that their identifiers have in BiGG, VMH, KEGG or MetaCyc, so a group may be only a fragment of its pathway.
Gene identifiers with a prefix, such as hpl:HPB8_1268, appear to be sequence matches in KEGG and can belong to other species.

- 2-Phenylacetamide + H2O + H+ <=> PACT + NH3 in the cytosol. 2-phenylacetamide amidohydrolase (EC 3.5.1.4), encoded by hpl:HPB8_1268.
- ATP + CoA + PACT => Phenylacetyl-CoA + PPi + AMP + 2 H+ in the cytosol. Phenylacetate-Coa Ligase (EC 6.2.1.30), encoded by dwd:DSCW_47150 or dalk:DSCA_28400.
- D-Phenylalanine + H2O + A <=> NH3 + Phenylpyruvate + AH2 in the cytosol. D-phenylalanine:(acceptor) oxidoreductase (deaminating) (EC 1.4.99.1), encoded by hca:HPPC18_04640.
- L-Glutamate + Phenylpyruvate <=> 2-Oxoglutarate + L-Phenylalanine in the cytosol. Phenylalanine Transaminase (EC 2.6.1.1, 2.6.1.5, 2.6.1.57), encoded by hpl:HPB8_876.
- 2-Hydroxy-6-ketononatrienedioate + H2O => Oxopent-4-enoate + H+ + Fumarate in the cytosol. 2-hydroxy-6-ketononotrienedioate hydrolase (EC 3.7.1.-, 3.7.1.14), encoded by crx:CRECT_1183.
- Oxopent-4-enoate + H2O <=> 4-Hydroxy-2-oxovalerate in the cytosol. 2-oxopent-4-enoate hydratase (EC 4.2.1.80), encoded by ebw:BWG_0239.
- 2-Hydroxy-6-oxonona-2,4-diene-1,9-dioate + H2O => Succinate + H+ + Oxopent-4-enoate in the cytosol. 2-Hydroxy-6-Oxonona-2,4-Diene-1,9-Dioate Succinylhydrolase (EC 3.7.1.-, 3.7.1.14), encoded by crx:CRECT_1183.